Ricinus_communis_SEED_model (dengxiao01/model_contorl): superpathway of branched chain amino acid biosynthesis
Organism: Ricinus communis
4 reactions and 3 genes.
The model file names no subsystems; reactions are grouped by the subsystem or pathway that their identifiers have in BiGG, VMH, KEGG or MetaCyc, so a group may be only a fragment of its pathway.

reaction | equation | compartment | EC | gene rule | PMID
rxn19027_d0: acetohydroxy acid reductoisomerase d0 | NADP + 2,3-dihydroxy-isovalerate ⇌ NADPH + H+ + (2S)-2-hydroxy-2-methyl-3-oxobutanoate | stroma_0 | 1.1.1.86 | 29646.m001077 or 29900.m001612 | -
rxn19029_d0: 2,3-dihydroxy-3-methylvalerate dehydrogenase (isomerizing) | NADP + 2,3-Dihydroxy-3-methylvalerate ⇌ NADPH + H+ + 2-Aceto-2-hydroxybutanoate | stroma_0 | 1.1.1.86 | 29646.m001077 or 29900.m001612 | -
rxn19544_c0: alpha beta dihydroxyisovalerate dehydratase | 2,3-dihydroxy-isovalerate → H2O + 3-Methyl-2-oxobutanoate | cytosol_0 | 4.2.1.9 | 29904.m002982 | -
rxn19544_d0: alpha beta dihydroxyisovalerate dehydratase d0 | 2,3-dihydroxy-isovalerate → H2O + 3-Methyl-2-oxobutanoate | stroma_0 | 4.2.1.9 | 29904.m002982 | -